Cardiolipin Biosynthesis CL(16:0/14:0/22:5(4Z,7Z,10Z,13Z,16Z)/16:1(9Z)) (SMP0280174)

Organism: Mus musculus
Category: Metabolite Pathway / Metabolic

Description
Cardiolipin (CL) is an important component of the inner mitochondrial membrane where it constitutes about 20% of the total lipid composition. It is essential for the optimal function of numerous enzymes that are involved in mitochondrial energy metabolism (Wikipedia). Cardiolipin biosynthesis occurs mainly in the mitochondria, but there also exists an alternative synthesis route for CDP-diacylglycerol that takes place in the endoplasmic reticulum. This second route may supplement this pathway. All membrane-localized enzymes are coloured dark green in the image. First, dihydroxyacetone phosphate (or glycerone phosphate) from glycolysis is used by the cytosolic enzyme glycerol-3-phosphate dehydrogenase [NAD(+)] to synthesize sn-glycerol 3-phosphate. Second, the mitochondrial outer membrane enzyme glycerol-3-phosphate acyltransferase esterifies an acyl-group to the sn-1 position of sn-glycerol 3-phosphate to form 1-acyl-sn-glycerol 3-phosphate (lysophosphatidic acid or LPA). Third, the enzyme 1-acyl-sn-glycerol-3-phosphate acyltransferase converts LPA into phosphatidic acid (PA or 1,2-diacyl-sn-glycerol 3-phosphate) by esterifying an acyl-group to the sn-2 position of the glycerol backbone. PA is then transferred to the inner mitochondrial membrane to continue cardiolipin synthesis. Fourth, magnesium-dependent phosphatidate cytidylyltransferase catalyzes the conversion of PA into CDP-diacylglycerol. Fifth, CDP-diacylglycerol--glycerol-3-phosphate 3-phosphatidyltransferase synthesizes phosphatidylglycerophosphate (PGP). Sixth, phosphatidylglycerophosphatase and protein-tyrosine phosphatase dephosphorylates PGP to form phosphatidylglycerol (PG). Last, cardiolipin synthase catalyzes the synthesis of cardiolipin by transferring a phosphatidyl group from a second CDP-diacylglycerol to PG. It requires a divalent metal cation cofactor.

References
PMID 3027100, PMID 3755721, PMID 3015943, PMID 1721057, PMID 16682971, PMID 16141072